Model Exported from COBRA Toolbox (emilpaulitz/PCM): MetaCyc:ornithine-citrulline shuttle
Organism: an organism or community that the file does not name
4 reactions and 4 genes.

- H2O, water + 2 Adenosine 5-triphosphate + Glutamine + Bicarbonate + 3.20594 prot_G00116 + 1.25706 prot_G00770 → 2 Adenosine 5-diphosphate + Orthophosphate + Glutamate + 2 H+, proton + Carbamoyl phosphate in the chloroplast. CBP synthase (EC 6.3.5.5), encoded by ATAre_2_1G36470 and ATAre_2_3G36640.
- Adenosine 5-triphosphate + Glutamate + Ammonia + 1.55063 prot_G01211 → Adenosine 5-diphosphate + Orthophosphate + Glutamine + H+, proton in the chloroplast. Gln synthetase (EC 6.3.1.2), encoded by ATAre_2_5G35720.
- L-Ornithine + Carbamoyl phosphate + 0.0126741 prot_G00142 → Orthophosphate + L-Citrulline in the chloroplast. Carbamoyl-phosphate:L-ornithine carbamoyltransferase (EC 2.1.3.3), encoded by ATAre_2_1G67110.
- Orthophosphate + L-Citrulline + 0.105617 prot_G00142 → L-Ornithine + Carbamoyl phosphate in the chloroplast. Carbamoyl-phosphate:L-ornithine carbamoyltransferase (reversible) (EC 2.1.3.3), encoded by ATAre_2_1G67110.

Genes: ATAre_2_1G36470, ATAre_2_3G36640, ATAre_2_5G35720, ATAre_2_1G67110